One subsystem of AGORA2 Helicobacter pylori GAM244Ai, a genome-scale metabolic model of Helicobacter pylori GAM244Ai, version 2.01: 3 reactions and 3 genes.
Reactions are grouped by the subsystem they have in other AGORA2 strains.

- ATP + Dimethylallyl diphosphate + proton <-> Isopentenyladenosine-5-triphosphate + Diphosphate in the cytoplasm. 2-Isopentenyl-diphosphate:ATP delta2-isopentenyltransferase, encoded by HMPREF1407_RS07385 or WP_001945301.1.
- O-Acetyl-L-serine + trans-Zeatin <-> Acetate + proton + Lupinate in the cytoplasm. O-Acetyl-L-serine acetate-lyase (adding N6-substituted adenine), encoded by WP_001944758.1.
- ADP + Dimethylallyl diphosphate + proton <-> Isopnetenyladenosine-5-diphosphate + Diphosphate in the cytoplasm. 2-Isopentenyl-diphosphate:ADP delta2-isopentenyltransferase, encoded by WP_001945301.1 or HMPREF1407_RS07385.

Genes: HMPREF1407_RS07385, WP_001945301.1, WP_001944758.1

Subsystem: Zeatin biosynthesis